Metabolic pathways - Escherichia coli 55989 (EAEC) (part 6 of 10)
KEGG pathway eck01100
Organism: Escherichia coli 55989 (EAEC) (Prokaryotes > Bacteria > Enterobacteria > Escherichia)
Genes are placed on KEGG's reference pathway by orthology. The organism may not use every step.

Reductive pentose phosphate cycle (Calvin cycle) (module M00165, partly present):
12. D-Ribose 5-phosphate <=> D-Ribulose 5-phosphate. Reaction R01056 (rpiA, EC55989_4580), as in step 5 of module M00004.
13. From the product of step 11: D-Xylulose 5-phosphate <=> D-Ribulose 5-phosphate. Reaction R01529 (rpe), as in step 4 of module M00004.
14. D-Ribulose 5-phosphate <=> D-Ribulose 1,5-bisphosphate. ATP + D-Ribulose 5-phosphate <=> ADP + D-Ribulose 1,5-bisphosphate (R01523, EC 2.7.1.19). Catalysed by phosphoribulokinase: prkB (EC55989_3760).

Reductive citrate cycle (Arnon-Buchanan cycle) (module M00173, partly present):
1. Acetyl-CoA <=> Pyruvate. Reaction R01196 (ydbK), as in the alternative to steps 1-3 of module M00307. Alternatively: Reaction R10866 (ydbK), as in the alternative to steps 1-3 of module M00307.
2. Pyruvate <=> Phosphoenolpyruvate. ATP + Pyruvate + H2O <=> AMP + Phosphoenolpyruvate + Orthophosphate (R00199, EC 2.7.9.2). Catalysed by pyruvate, water dikinase: pps (EC55989_1870).
3. Phosphoenolpyruvate <=> Oxaloacetate. Orthophosphate + Oxaloacetate <=> H2O + Phosphoenolpyruvate + CO2 (R00345, EC 4.1.1.31). Catalysed by phosphoenolpyruvate carboxylase: ppc (EC55989_4438).
4. Oxaloacetate <=> (S)-Malate. Reaction R00342 (mdh), as in step 10 of module M00009.
5. (S)-Malate <=> Fumarate. Reaction R01082 (ydhZ, fumA, fumB, fumC, yggD), as in step 9 of module M00009.
6. Fumarate <=> Succinate. Reaction R02164 (sdhA, sdhB, sdhC, sdhD, frdA, frdB, frdC, frdD), as in step 8 of module M00009.
7. Succinate <=> Succinyl-CoA. Reaction R00405 (sucD, sucC), as in step 7 of module M00009.
8. Succinyl-CoA <=> 2-Oxoglutarate. Reaction R01197. No gene is listed for this step.
9. 2-Oxoglutarate <=> Isocitrate. Reaction R00267 (icd), as in step 3 of module M00009.
10. Isocitrate <=> cis-Aconitate. Reaction R01900 (acnB, acnA), as in step 2 of module M00009.
11. cis-Aconitate <=> Citrate. Reaction R01325 (acnB, acnA), as in step 2 of module M00009.
12. Citrate <=> (3S)-Citryl-CoA. Reaction R01322. No gene is listed for this step.
13. (3S)-Citryl-CoA <=> Oxaloacetate + Acetyl-CoA. Reaction R00354. No gene is listed for this step.

Cobalamin biosynthesis, cobyrinate a,c-diamide => cobalamin (module M00122, partly present):
1. Cob(II)yrinate a,c diamide <=> Adenosyl cobyrinate a,c diamide. 2 ATP + 2 Cob(II)yrinate a,c diamide + [Reduced NADPH---hemoprotein reductase] <=> 2 Triphosphate + 2 Adenosyl cobyrinate a,c diamide + [Oxidized NADPH---hemoprotein reductase] (R12184, EC 2.5.1.17). Catalysed by cob(I)alamin adenosyltransferase: btuR (EC55989_1426).
2. Adenosyl cobyrinate a,c diamide <=> Adenosyl cobyrinate hexaamide. Reaction R05225. No gene is listed for this step.
3. Adenosyl cobyrinate hexaamide <=> Adenosyl cobinamide. Reaction R07302. No gene is listed for this step.
4. Adenosyl cobinamide <=> Adenosyl cobinamide phosphate. Adenosyl cobinamide + ATP <=> Adenosyl cobinamide phosphate + ADP (R05221, EC 2.7.1.156). Catalysed by adenosylcobinamide kinase / adenosylcobinamide-phosphate guanylyltransferase: cobU (EC55989_2227). Alternatively: Adenosyl cobinamide + GTP <=> Adenosyl cobinamide phosphate + GDP (R06558, EC 2.7.1.156). Catalysed by adenosylcobinamide kinase / adenosylcobinamide-phosphate guanylyltransferase: cobU.
5. Adenosyl cobinamide phosphate <=> Adenosine-GDP-cobinamide. Adenosyl cobinamide phosphate + GTP <=> Adenosine-GDP-cobinamide + Diphosphate (R05222, EC 2.7.7.62). Catalysed by adenosylcobinamide kinase / adenosylcobinamide-phosphate guanylyltransferase: cobU.
6. New starting compound: Dimethylbenzimidazole <=> N1-(5-Phospho-alpha-D-ribosyl)-5,6-dimethylbenzimidazole. Nicotinate D-ribonucleotide + Dimethylbenzimidazole <=> Nicotinate + N1-(5-Phospho-alpha-D-ribosyl)-5,6-dimethylbenzimidazole + H+ (R04148, EC 2.4.2.21). Catalysed by nicotinate-nucleotide--dimethylbenzimidazole phosphoribosyltransferase: cobT (EC55989_2225).
7. N1-(5-Phospho-alpha-D-ribosyl)-5,6-dimethylbenzimidazole <=> alpha-Ribazole. N1-(5-Phospho-alpha-D-ribosyl)-5,6-dimethylbenzimidazole + H2O <=> alpha-Ribazole + Orthophosphate (R04594, EC 3.1.3.73). Catalysed by alpha-ribazole phosphatase: phpB (EC55989_0630).
8. Adenosine-GDP-cobinamide + alpha-Ribazole <=> Cobamide coenzyme. Cobamide coenzyme + GMP <=> Adenosine-GDP-cobinamide + alpha-Ribazole (R05223, EC 2.7.8.26). Catalysed by adenosylcobinamide-GDP ribazoletransferase: cobS (EC55989_2226).

Pyrimidine degradation, uracil => beta-alanine, thymine => 3-aminoisobutanoate (module M00046, partly present):
1. Uracil <=> 5,6-Dihydrouracil. 5,6-Dihydrouracil + NAD+ <=> Uracil + NADH + H+ (R00977, EC 1.3.1.1). Catalysed by dihydropyrimidine dehydrogenase (NAD+) subunit PreT: yeiT (EC55989_2396); dihydropyrimidine dehydrogenase (NAD+) subunit PreA: yeiA (EC55989_2397).
2. 5,6-Dihydrouracil <=> 3-Ureidopropionate. 5,6-Dihydrouracil + H2O <=> 3-Ureidopropionate (R02269, EC 3.5.2.2). Catalysed by dihydropyrimidinase: hyuA (EC55989_3160).
3. 3-Ureidopropionate <=> beta-Alanine. Reaction R00905. No gene is listed for this step.
4. New starting compound: Thymine <=> (R)-5,6-Dihydrothymine. (R)-5,6-Dihydrothymine + NAD+ <=> Thymine + NADH + H+ (R11026, EC 1.3.1.1). Catalysed by dihydropyrimidine dehydrogenase (NAD+) subunit PreT: yeiT; dihydropyrimidine dehydrogenase (NAD+) subunit PreA: yeiA.
5. (R)-5,6-Dihydrothymine <=> (R)-3-Ureidoisobutyrate. (R)-5,6-Dihydrothymine + H2O <=> (R)-3-Ureidoisobutyrate (R03055, EC 3.5.2.2). Catalysed by dihydropyrimidinase: hyuA.
6. (R)-3-Ureidoisobutyrate <=> (R)-3-Amino-2-methylpropanoate. Reaction R04666. No gene is listed for this step.

C1-unit interconversion, prokaryotes (module M00140, partly present):
1. Tetrahydrofolate <=> 5,10-Methylenetetrahydrofolate. 5,10-Methylenetetrahydrofolate + Glycine + H2O <=> Tetrahydrofolate + L-Serine (R00945, EC 2.1.2.1). Catalysed by glycine hydroxymethyltransferase: glyA (EC55989_2837).
2. 5,10-Methylenetetrahydrofolate <=> 5,10-Methenyltetrahydrofolate. 5,10-Methylenetetrahydrofolate + NADP+ <=> 5,10-Methenyltetrahydrofolate + NADPH (R01220, EC 1.5.1.5). Catalysed by methylenetetrahydrofolate dehydrogenase (NADP+) / methenyltetrahydrofolate cyclohydrolase: folD (EC55989_0543).
3. 5,10-Methenyltetrahydrofolate <=> 10-Formyltetrahydrofolate. 5,10-Methenyltetrahydrofolate + H2O <=> 10-Formyltetrahydrofolate + H+ (R01655, EC 3.5.4.9). Catalysed by methylenetetrahydrofolate dehydrogenase (NADP+) / methenyltetrahydrofolate cyclohydrolase: folD.
4. 10-Formyltetrahydrofolate <=> Tetrahydrofolate. Reaction R00943. No gene is listed for this step.

Isoleucine biosynthesis, pyruvate => 2-oxobutanoate (module M00535, partly present):
1. Pyruvate <=> (R)-2-Methylmalate. Reaction R07399. No gene is listed for this step.
2. (R)-2-Methylmalate <=> 2-Methylmaleate. (R)-2-Methylmalate <=> 2-Methylmaleate + H2O (R03896, EC 4.2.1.35). Catalysed by 3-isopropylmalate/(R)-2-methylmalate dehydratase large subunit: leuC; 3-isopropylmalate/(R)-2-methylmalate dehydratase small subunit: leuD.
3. 2-Methylmaleate <=> D-erythro-3-Methylmalate. 2-Methylmaleate + H2O <=> D-erythro-3-Methylmalate (R03898, EC 4.2.1.35). Catalysed by 3-isopropylmalate/(R)-2-methylmalate dehydratase large subunit: leuC; 3-isopropylmalate/(R)-2-methylmalate dehydratase small subunit: leuD.
4. D-erythro-3-Methylmalate <=> 2-Oxobutanoate. 2-Oxobutanoate + CO2 + NADH + H+ <=> D-erythro-3-Methylmalate + NAD+ (R00994, EC 1.1.1.85). Catalysed by 3-isopropylmalate dehydrogenase: leuB.

Cysteine biosynthesis, methionine => cysteine (module M00609, partly present):
1. L-Methionine <=> S-Adenosyl-L-methionine. Orthophosphate + Diphosphate + S-Adenosyl-L-methionine <=> ATP + L-Methionine + H2O (R00177, EC 2.5.1.6). Catalysed by S-adenosylmethionine synthetase: metK (EC55989_3235).
2. S-Adenosyl-L-methionine <=> S-Adenosyl-L-homocysteine. Reaction R10404. No gene is listed for this step.
3. S-Adenosyl-L-homocysteine <=> S-Ribosyl-L-homocysteine. S-Adenosyl-L-homocysteine + H2O <=> S-Ribosyl-L-homocysteine + Adenine (R00194, EC 3.2.2.9). Catalysed by adenosylhomocysteine nucleosidase: pfs (EC55989_0154).
4. S-Ribosyl-L-homocysteine <=> L-Homocysteine. S-Ribosyl-L-homocysteine <=> (S)-4,5-Dihydroxypentane-2,3-dione + L-Homocysteine (R01291, EC 4.4.1.21). Catalysed by S-ribosylhomocysteine lyase: luxS (EC55989_2954).
5. L-Homocysteine <=> L-Cystathionine. Reaction R10305. No gene is listed for this step.
6. L-Cystathionine <=> L-Cysteine. Reaction R01001. No gene is listed for this step.

Sulfoquinovose degradation, sulfoglycolytic Embden-Meyerhof pathway, beta-sulfoquinovose => (S)-DHPS (module M01049, partly present):
1. 6-Sulfo-beta-D-quinovose <=> 6-Deoxy-6-sulfo-D-fructose. Reaction R10765. No gene is listed for this step.
2. 6-Deoxy-6-sulfo-D-fructose <=> 6-Deoxy-6-sulfo-D-fructose 1-phosphate. ATP + 6-Deoxy-6-sulfo-D-fructose <=> ADP + 6-Deoxy-6-sulfo-D-fructose 1-phosphate (R10970, EC 2.7.1.184). Catalysed by sulfofructose kinase: EC55989_4352.
3. 6-Deoxy-6-sulfo-D-fructose 1-phosphate <=> (2S)-3-Sulfolactaldehyde. 6-Deoxy-6-sulfo-D-fructose 1-phosphate <=> Glycerone phosphate + (2S)-3-Sulfolactaldehyde (R10760, EC 4.1.2.57). Catalysed by sulfofructosephosphate aldolase: EC55989_4354.
4. (2S)-3-Sulfolactaldehyde <=> (2S)-2,3-Dihydroxypropane-1-sulfonate. (2S)-2,3-Dihydroxypropane-1-sulfonate + NAD+ <=> (2S)-3-Sulfolactaldehyde + NADH + H+ (R10719, EC 1.1.1.373). Catalysed by 4-hydroxybutyrate dehydrogenase / sulfolactaldehyde 3-reductase: EC55989_4353.

GDP-DDmanHep biosynthesis, sedoheptulose-7P => GDP-DDmanHep (module M01028, partly present):
1. Sedoheptulose 7-phosphate <=> D-glycero-alpha-D-manno-Heptose 7-phosphate (R09769, EC 5.3.1.28). Catalysed by D-sedoheptulose 7-phosphate isomerase: lpcA.
2. D-glycero-alpha-D-manno-Heptose 7-phosphate <=> D-glycero-alpha-D-manno-Heptose 1,7-bisphosphate. Reaction R09770. No gene is listed for this step.
3. D-glycero-alpha-D-manno-Heptose 1,7-bisphosphate <=> D-glycero-alpha-D-manno-Heptose 1-phosphate. D-glycero-alpha-D-manno-Heptose 1,7-bisphosphate + H2O <=> D-glycero-alpha-D-manno-Heptose 1-phosphate + Orthophosphate (R09771, EC 3.1.3.83). Catalysed by D-glycero-D-manno-heptose 1,7-bisphosphate phosphatase: gmhB.
4. D-glycero-alpha-D-manno-Heptose 1-phosphate <=> GDP-D-glycero-alpha-D-manno-heptose. Reaction R09772. No gene is listed for this step.

Further reactions:
* 3-Hydroxypropionyl-CoA <=> Propenoyl-CoA. 3-Hydroxypropionyl-CoA <=> Propenoyl-CoA + H2O (R03045, EC 4.2.1.17). Catalysed by enoyl-CoA hydratase: paaF; 3-hydroxyacyl-CoA dehydrogenase / enoyl-CoA hydratase / 3-hydroxybutyryl-CoA epimerase: yfcX; 3-hydroxyacyl-CoA dehydrogenase / enoyl-CoA hydratase / 3-hydroxybutyryl-CoA epimerase / enoyl-CoA isomerase: fadB.
* Propenoyl-CoA <=> Propanoyl-CoA. Propanoyl-CoA + NADP+ <=> Propenoyl-CoA + NADPH + H+ (R00919, EC 1.3.1.-). Catalysed by acrylyl-CoA reductase (NADPH): yhdH (EC55989_3667).
* 2-Hydroxymuconate <=> gamma-Oxalocrotonate (R03966, EC 5.3.2.6). Catalysed by 4-oxalocrotonate tautomerase: EC55989_1592.
* 2-Hydroxy-5-methyl-cis,cis-muconate <=> 2-Oxo-5-methyl-cis-muconate (R05389, EC 5.3.2.6). Catalysed by 4-oxalocrotonate tautomerase: EC55989_1592.
* 3-Oxo-OPC8-CoA <=> OPC6-CoA. OPC6-CoA + Acetyl-CoA <=> CoA + 3-Oxo-OPC8-CoA (R07891, EC 2.3.1.16). Catalysed by acetyl-CoA acyltransferase: yfcY, fadA.
* 3-Oxo-OPC6-CoA <=> OPC4-CoA. OPC4-CoA + Acetyl-CoA <=> CoA + 3-Oxo-OPC6-CoA (R07895, EC 2.3.1.16). Catalysed by acetyl-CoA acyltransferase: yfcY, fadA.
* 3-Oxo-OPC4-CoA <=> (+)-7-Isojasmonic acid CoA. (+)-7-Isojasmonic acid CoA + Acetyl-CoA <=> CoA + 3-Oxo-OPC4-CoA (R07899, EC 2.3.1.16). Catalysed by acetyl-CoA acyltransferase: yfcY, fadA.
* 2-Oxoglutarate <=> L-Glutamate. L-Glutamate + NADP+ + H2O <=> 2-Oxoglutarate + Ammonia + NADPH + H+ (R00248, EC 1.4.1.13, 1.4.1.4). Catalysed by glutamate dehydrogenase (NADP+): gdhA (EC55989_1928); glutamate synthase (NADPH) large chain: gltB (EC55989_3630); glutamate synthase (NADPH) small chain: gltD (EC55989_3631).
* 5'-Methylthioadenosine <=> 5-Methylthio-D-ribose. 5'-Methylthioadenosine + H2O <=> Adenine + 5-Methylthio-D-ribose (R01401, EC 3.2.2.9). Catalysed by adenosylhomocysteine nucleosidase: pfs.
* 5'-Methylthioadenosine <=> S-Methyl-5-thio-D-ribose 1-phosphate. 5'-Methylthioadenosine + Orthophosphate <=> Adenine + S-Methyl-5-thio-D-ribose 1-phosphate (R01402, EC 2.4.2.28). Catalysed by purine-nucleoside/S-methyl-5'-thioadenosine phosphorylase / adenosine deaminase: yfiH.
* 4-Methylthio-2-oxobutanoic acid <=> L-Methionine. 4-Methylthio-2-oxobutanoic acid + L-Glutamate <=> L-Methionine + 2-Oxoglutarate (R07396, EC 2.6.1.57). Catalysed by aromatic-amino-acid transaminase: tyrB.
* trans-Anhydromevalonate 5-phosphate <=> Isopentenyl phosphate. trans-Anhydromevalonate 5-phosphate <=> Isopentenyl phosphate + CO2 (R12895, EC 4.1.1.126). Catalysed by flavin prenyltransferase: ubiX, EC55989_3010.
* L-Lysine <=> D-Lysine (R00460, EC 5.1.1.10). Catalysed by amino-acid racemase: ygeA (EC55989_3117).
* 2-Oxoadipate <=> (R)-2-Hydroxyglutarate. 2-Oxoadipate + Oxygen <=> (R)-2-Hydroxyglutarate + CO2 (R13011, EC 1.13.11.93). Catalysed by 2-oxoadipate dioxygenase/decarboxylase: ydcJ (EC55989_1553).
* (R)-2-Hydroxyglutarate <=> 2-Oxoglutarate (R13036, EC 1.1.-.-). Catalysed by (R)-2-hydroxyglutarate dehydrogenase: ydiJ (EC55989_1854).
* Hydroxypyruvate <=> D-Glycerate. D-Glycerate + NAD+ <=> Hydroxypyruvate + NADH + H+ (R01388, EC 1.1.1.81). Catalysed by glyoxylate/hydroxypyruvate/2-ketogluconate reductase: tiaE (EC55989_4009); glyoxylate/hydroxypyruvate reductase: ycdW (EC55989_1146).
* D-Glycerate <=> 2-Phospho-D-glycerate. D-Glycerate + ATP <=> 2-Phospho-D-glycerate + ADP (R08572, EC 2.7.1.165). Catalysed by glycerate 2-kinase: glxK (EC55989_0528), garK (EC55989_3542).
* 2-Phosphoglycolate <=> Glycolate. 2-Phosphoglycolate + H2O <=> Glycolate + Orthophosphate (R01334, EC 3.1.3.18). Catalysed by phosphoglycolate phosphatase: gph (EC55989_3790).
* Glycolate + Oxygen <=> Glyoxylate + Hydrogen peroxide (R00475, EC 1.1.3.15). Catalysed by glycolate dehydrogenase FAD-linked subunit: glcD (EC55989_3389); glycolate dehydrogenase FAD-binding subunit: glcE (EC55989_3388); glycolate dehydrogenase iron-sulfur subunit: glcF (EC55989_3387).
* Hydroxypyruvate <=> D-Glycerate. D-Glycerate + NADP+ <=> Hydroxypyruvate + NADPH + H+ (R01392, EC 1.1.1.79, 1.1.1.81). Catalysed by glyoxylate/hydroxypyruvate/2-ketogluconate reductase: tiaE; glyoxylate/hydroxypyruvate reductase: ycdW.
* Uridine <=> alpha-D-Ribose 1-phosphate. Uridine + Orthophosphate <=> Uracil + alpha-D-Ribose 1-phosphate (R01876, EC 2.4.2.2, 2.4.2.3). Catalysed by uridine phosphorylase: udp (EC55989_4308); purine/pyrimidine-nucleoside phosphorylase: yaiE.
* D-Ribulose 1-phosphate <=> Glycerone phosphate. D-Ribulose 1-phosphate <=> Glycerone phosphate + Glycolaldehyde (R12696, EC 4.1.2.17). Catalysed by L-fuculose-phosphate aldolase: fucA (EC55989_3079).
* beta-D-Glucuronoside <=> D-Glucuronate. H2O + beta-D-Glucuronoside <=> D-Glucuronate + Alcohol (R01478, EC 3.2.1.31). Catalysed by beta-glucuronidase: uidA (EC55989_1783).
* Xylitol <=> D-Xylulose. Xylitol + NAD+ <=> D-Xylulose + NADH + H+ (R01896, EC 1.1.1.14). Catalysed by L-iditol 2-dehydrogenase: ydjJ (EC55989_1943).
* D-Xylulose <=> D-Xylulose 5-phosphate. ATP + D-Xylulose <=> ADP + D-Xylulose 5-phosphate (R01639, EC 2.7.1.17). Catalysed by xylulokinase: xylB (EC55989_4019).
* (GlcA)2 (GlcNAc)1 (S)1 <=> (GlcA)1 (GlcNAc)1 (S)1. G13040 + H2O <=> G09660 + D-Glucuronate (R07818, EC 3.2.1.31). Catalysed by beta-glucuronidase: uidA.
* 3,4-Dihydroxy-L-phenylalanine <=> 4,5-seco-Dopa. 3,4-Dihydroxy-L-phenylalanine + Oxygen <=> 4,5-seco-Dopa (R08836, EC 1.13.11.-). Catalysed by 4,5-DOPA dioxygenase extradiol: zupT (EC55989_3454).
* Coproporphyrin III <=> Fe-coproporphyrin III. Fe-coproporphyrin III + 2 H+ <=> Coproporphyrin III + Fe2+ (R11329, EC 4.99.1.9). Catalysed by protoporphyrin/coproporphyrin ferrochelatase: hemH.
* L-Leucine <=> 4-Methyl-2-oxopentanoate. L-Leucine + 2-Oxoglutarate <=> 4-Methyl-2-oxopentanoate + L-Glutamate (R01090, EC 2.6.1.42). Catalysed by branched-chain amino acid aminotransferase: ilvE.
* Oxaloacetate <=> L-Aspartate. L-Aspartate + 2-Oxoglutarate <=> Oxaloacetate + L-Glutamate (R00355, EC 2.6.1.1). Catalysed by aspartate aminotransferase: aspC.
* Pyruvate <=> L-Alanine. L-Alanine + 2-Oxoglutarate <=> Pyruvate + L-Glutamate (R00258, EC 2.6.1.2). Catalysed by alanine-synthesizing transaminase: yfbQ (EC55989_2534).
* N-Acetyl-L-citrulline <=> L-Citrulline. N-Acetyl-L-citrulline + H2O <=> Acetate + L-Citrulline (R09107, EC 3.5.1.16). Catalysed by acetylornithine deacetylase: argE.
* Anthraniloyl-CoA <=> 2-Methylquinolin-4-ol. Anthraniloyl-CoA + 2 Malonyl-CoA <=> 2-Methylquinolin-4-ol + 3 CO2 + 3 CoA (R12049, EC 2.3.1.-). Catalysed by acyl carrier protein: acpP (EC55989_1206).
* Indoleglycerol phosphate <=> Indole. Indoleglycerol phosphate <=> Indole + D-Glyceraldehyde 3-phosphate (R02340, EC 4.2.1.20). Catalysed by tryptophan synthase alpha chain: trpA; tryptophan synthase beta chain: trpB.
* Acetate <=> Acetyl-CoA. ATP + Acetate + CoA <=> AMP + Diphosphate + Acetyl-CoA (R00235, EC 6.2.1.1). Catalysed by acetyl-CoA synthetase: acs (EC55989_4564).
* CO2 <=> Formate. CO2 + Hydrogen <=> Formate (R12754, EC 1.17.98.5). Catalysed by formate dehydrogenase (hydrogenase) / hydrogen-dependent carbon dioxide reductase: fdhF (EC55989_4574).
* 5,10-Methylenetetrahydrofolate <=> 5-Methyltetrahydrofolate. 5-Methyltetrahydrofolate + NAD+ <=> 5,10-Methylenetetrahydrofolate + NADH + H+ (R07168, EC 1.5.1.54). Catalysed by methylenetetrahydrofolate reductase (NADH): metF (EC55989_4424).
* Thiamin monophosphate <=> Thiamine. Thiamin monophosphate + H2O <=> Thiamine + Orthophosphate (R02135, EC 3.1.3.100). Catalysed by ribosome biogenesis GTPase / thiamine phosphate phosphatase: rsgA (EC55989_4718).
* 5-Hydroxyisourate <=> 5-Hydroxy-2-oxo-4-ureido-2,5-dihydro-1H-imidazole-5-carboxylate. 5-Hydroxyisourate + H2O <=> 5-Hydroxy-2-oxo-4-ureido-2,5-dihydro-1H-imidazole-5-carboxylate (R06601, EC 3.5.2.17). Catalysed by 5-hydroxyisourate hydrolase: yedX (EC55989_2196).
* (S)-Allantoin <=> Allantoate. (S)-Allantoin + H2O <=> Allantoate (R02425, EC 3.5.2.5). Catalysed by allantoinase: allB (EC55989_0526).
* L-Threonine <=> 2-Oxobutanoate. L-Threonine <=> 2-Oxobutanoate + Ammonia (R00996, EC 4.3.1.19). Catalysed by threonine dehydratase: tdcB (EC55989_3534), ilvA (EC55989_4244).
* 7,8-Dihydroneopterin 3'-triphosphate <=> 6-Pyruvoyltetrahydropterin. 7,8-Dihydroneopterin 3'-triphosphate <=> 6-Pyruvoyltetrahydropterin + Triphosphate (R04286, EC 4.2.3.12). Catalysed by 6-pyruvoyltetrahydropterin/6-carboxytetrahydropterin synthase: ygcM.
* N-Acetyl-D-mannosamine <=> N-Acetyl-D-mannosamine 6-phosphate. ATP + N-Acetyl-D-mannosamine <=> ADP + N-Acetyl-D-mannosamine 6-phosphate (R02705, EC 2.7.1.60). Catalysed by N-acylmannosamine kinase: nanK (EC55989_3635).
* N-Acetyl-D-mannosamine 6-phosphate <=> N-Acetylneuraminate 9-phosphate. N-Acetylneuraminate 9-phosphate + Orthophosphate <=> N-Acetyl-D-mannosamine 6-phosphate + Phosphoenolpyruvate + H2O (R04435, EC 2.5.1.56). Catalysed by N-acetylneuraminate synthase: EC55989_2295.
* Ammonia <=> L-Glutamine. ATP + L-Glutamate + Ammonia <=> ADP + Orthophosphate + L-Glutamine (R00253, EC 6.3.1.2). Catalysed by glutamine synthetase: glnA (EC55989_4345).
* (2R)-3-Sulfolactate <=> 3-Sulfopyruvate. (2R)-3-Sulfolactate + NAD+ <=> 3-Sulfopyruvate + NADH + H+ (R07136, EC 1.1.1.37). Catalysed by malate dehydrogenase: mdh.
* O-Phospho-L-homoserine <=> L-Threonine. O-Phospho-L-homoserine + H2O <=> L-Threonine + Orthophosphate (R01466, EC 4.2.3.1). Catalysed by threonine synthase: thrC (EC55989_0004).
* Palmitoyl-CoA <=> 3-Dehydrosphinganine. Palmitoyl-CoA + L-Serine <=> 3-Dehydrosphinganine + CoA + CO2 (R01281, EC 2.3.1.50). Catalysed by serine palmitoyltransferase: EC55989_3394.
* Reduced FMN <=> FMN. Reduced FMN + NAD+ <=> FMN + NADH + H+ (R05705, EC 1.5.1.41). Catalysed by NAD(P)H-flavin reductase: fre (EC55989_4319).
* 1-Dephospho-KDO2-lipid A <=> 1-PEtN-KDO2-lipid A. Phosphatidylethanolamine + 1-Dephospho-KDO2-lipid A <=> Diacylglycerol + 1-PEtN-KDO2-lipid A (R12202, EC 2.7.8.43). Catalysed by lipid A ethanolaminephosphotransferase: eptA (EC55989_4605).
* L-Serine <=> Pyruvate. L-Serine <=> Pyruvate + Ammonia (R00220, EC 4.3.1.17, 4.3.1.19). Catalysed by L-serine dehydratase: sdaA (EC55989_1987), sdaB (EC55989_3076), tdcG (EC55989_3529); threonine dehydratase: tdcB, ilvA.
* 8-Amino-7-(carboxyamino)nonanoate <=> Dethiobiotin. 8-Amino-7-(carboxyamino)nonanoate + ATP <=> Dethiobiotin + ADP + Orthophosphate (R12934, EC 6.3.3.3). Catalysed by dethiobiotin synthetase: bioD, ynfK.
* Decaprenol phosphate + UDP-N-acetyl-D-glucosamine <=> GlcNAc-pyrophosphoryldecaprenol. UDP-N-acetyl-D-glucosamine + Decaprenol phosphate <=> UMP + GlcNAc-pyrophosphoryldecaprenol (R12075, EC 2.7.8.35). Catalysed by UDP-GlcNAc:undecaprenyl-phosphate/decaprenyl-phosphate GlcNAc-1-phosphate transferase: rfe (EC55989_4256).
* S-Adenosyl-L-methionine <=> S-Adenosyl-L-homocysteine. S-Adenosyl-L-methionine + DNA cytosine <=> S-Adenosyl-L-homocysteine + 5-Methylcytosine in DNA (R04858, EC 2.1.1.37). Catalysed by DNA (cytosine-5)-methyltransferase 1: dcm (EC55989_2182).
* 1D-myo-Inositol 3-phosphate <=> myo-Inositol. 1D-myo-Inositol 3-phosphate + H2O <=> myo-Inositol + Orthophosphate (R01187, EC 3.1.3.25). Catalysed by myo-inositol-1(or 4)-monophosphatase: suhB (EC55989_2818).
* 6-Phospho-D-gluconate <=> 2-Dehydro-3-deoxy-6-phospho-D-gluconate. 6-Phospho-D-gluconate <=> 2-Dehydro-3-deoxy-6-phospho-D-gluconate + H2O (R02036, EC 4.2.1.12). Catalysed by phosphogluconate dehydratase: edd (EC55989_2029).
* (S)-Malate <=> Pyruvate + CO2. (S)-Malate + NADP+ <=> Pyruvate + CO2 + NADPH + H+ (R00216, EC 1.1.1.40). Catalysed by malate dehydrogenase (oxaloacetate-decarboxylating)(NADP+): maeB (EC55989_2743).
* sn-Glycerol 3-phosphate <=> 1-Acyl-sn-glycerol 3-phosphate. sn-Glycerol 3-phosphate + Acyl-CoA <=> 1-Acyl-sn-glycerol 3-phosphate + CoA (R00851, EC 2.3.1.15). Catalysed by glycerol-3-phosphate O-acyltransferase: plsB (EC55989_4533).
* 1-Acyl-sn-glycerol 3-phosphate <=> Phosphatidate. Phosphatidate + CoA <=> 1-Acyl-sn-glycerol 3-phosphate + Acyl-CoA (R02241, EC 2.3.1.51). Catalysed by 1-acyl-sn-glycerol-3-phosphate acyltransferase: plsC (EC55989_3434).
* (S)-1-Pyrroline-5-carboxylate <=> L-Proline. L-Proline + NAD+ <=> (S)-1-Pyrroline-5-carboxylate + NADH + H+ (R01248, EC 1.5.1.2). Catalysed by pyrroline-5-carboxylate reductase: proC.
* 1,6-Anhydro-N-acetyl-beta-muramate <=> N-Acetylmuramic acid 6-phosphate. ATP + 1,6-Anhydro-N-acetyl-beta-muramate + H2O <=> ADP + N-Acetylmuramic acid 6-phosphate (R12755, EC 2.7.1.170). Catalysed by anhydro-N-acetylmuramic acid kinase: anmK (EC55989_1808).
* Prephenate <=> L-Arogenate. Oxaloacetate + L-Arogenate <=> L-Aspartate + Prephenate (R01731, EC 2.6.1.57). Catalysed by aromatic-amino-acid transaminase: tyrB.
* alpha-D-Glucose 6-phosphate <=> D-Glucose 1-phosphate. D-Glucose 1-phosphate <=> alpha-D-Glucose 6-phosphate (R00959, EC 5.4.2.2). Catalysed by phosphoglucomutase: pgm.
* Pectin <=> Pectate. Pectin + n H2O <=> n Methanol + Pectate (R02362, EC 3.1.1.11). Catalysed by pectinesterase: ybhC (EC55989_0754).
* L-Ornithine <=> D-Ornithine (R00672, EC 5.1.1.10). Catalysed by amino-acid racemase: ygeA.
* L-Arogenate <=> L-Phenylalanine. L-Arogenate <=> L-Phenylalanine + H2O + CO2 (R00691, EC 4.2.1.51). Catalysed by chorismate mutase / prephenate dehydratase: pheA.
* N-Acetyl-D-glucosamine <=> N-Acetyl-D-glucosamine 6-phosphate. ATP + N-Acetyl-D-glucosamine <=> ADP + N-Acetyl-D-glucosamine 6-phosphate (R01201, EC 2.7.1.59). Catalysed by N-acetylglucosamine kinase: ycfX (EC55989_1231).
* L-Ornithine <=> Putrescine. L-Ornithine <=> Putrescine + CO2 (R00670, EC 4.1.1.17). Catalysed by ornithine decarboxylase: speF (EC55989_0677), speC (EC55989_3258).
* Hexadecanoic acid <=> Palmitoyl-CoA. ATP + Hexadecanoic acid + CoA <=> AMP + Palmitoyl-CoA + Diphosphate (R01280, EC 6.2.1.3). Catalysed by long-chain-fatty-acid---CoA ligase: fadD (EC55989_1978).
* Ubiquinone + NADH + H+ => Ubiquinol + NAD+. Ubiquinone + NADH + H+ + 4 H+ <=> Ubiquinol + NAD+ + 4 H+ (R11945, EC 7.1.1.2). Catalysed by NADH-quinone oxidoreductase subunit A: nuoA (EC55989_2532); NADH-quinone oxidoreductase subunit B: nuoB (EC55989_2531); NADH-quinone oxidoreductase subunit E: nuoE (EC55989_2529); NADH-quinone oxidoreductase subunit F: nuoF (EC55989_2528); NADH-quinone oxidoreductase subunit G: nuoG (EC55989_2527); NADH-quinone oxidoreductase subunit H: nuoH (EC55989_2526); NADH-quinone oxidoreductase subunit I: nuoI (EC55989_2525); NADH-quinone oxidoreductase subunit J: nuoJ (EC55989_2524); NADH-quinone oxidoreductase subunit K: nuoK (EC55989_2523); NADH-quinone oxidoreductase subunit L: nuoL (EC55989_2522); NADH-quinone oxidoreductase subunit M: nuoM (EC55989_2521); NADH-quinone oxidoreductase subunit N: nuoN (EC55989_2520); NADH-quinone oxidoreductase subunit C/D: nuoC (EC55989_2530).
* D-Ribose 5-phosphate <=> 5-Phospho-alpha-D-ribose 1-diphosphate. ATP + D-Ribose 5-phosphate <=> AMP + 5-Phospho-alpha-D-ribose 1-diphosphate (R01049, EC 2.7.6.1). Catalysed by ribose-phosphate pyrophosphokinase: prsA (EC55989_1303).
* 2-Oxoadipate <=> Glutaryl-CoA. 2-Oxoadipate + CoA + NAD+ <=> Glutaryl-CoA + CO2 + NADH + H+ (R01933, EC 1.2.1.-). Catalysed by dihydrolipoyl dehydrogenase: lpd; 2-oxoglutarate dehydrogenase E2 component (dihydrolipoamide succinyltransferase): sucB.
* Malonyl-[acyl-carrier protein] + Hexadecanoyl-[acp] <=> 3-Oxostearoyl-[acp]. Hexadecanoyl-[acp] + Malonyl-[acyl-carrier protein] <=> 3-Oxostearoyl-[acp] + Acyl-carrier protein + CO2 (R07762, EC 2.3.1.179, 2.3.1.41). Catalysed by 3-oxoacyl-[acyl-carrier-protein] synthase I: fabB; 3-oxoacyl-[acyl-carrier-protein] synthase II: fabF.
* 3-Oxostearoyl-[acp] <=> (3R)-3-Hydroxyoctadecanoyl-[acyl-carrier protein]. 3-Oxostearoyl-[acp] + NADPH + H+ <=> (3R)-3-Hydroxyoctadecanoyl-[acyl-carrier protein] + NADP+ (R07763, EC 1.1.1.100). Catalysed by 3-oxoacyl-[acyl-carrier protein] reductase: fabG.
* (3R)-3-Hydroxyoctadecanoyl-[acyl-carrier protein] <=> (2E)-Octadecenoyl-[acp]. (3R)-3-Hydroxyoctadecanoyl-[acyl-carrier protein] <=> (2E)-Octadecenoyl-[acp] + H2O (R07764, EC 2.3.1.-, 4.2.1.-). Catalysed by 3-hydroxyacyl-[acyl-carrier-protein] dehydratase: fabZ.
* (2E)-Octadecenoyl-[acp] <=> Octadecanoyl-[acyl-carrier protein]. (2E)-Octadecenoyl-[acp] + NADH + H+ <=> Octadecanoyl-[acyl-carrier protein] + NAD+ (R07765, EC 1.3.1.9). Catalysed by enoyl-[acyl-carrier protein] reductase I: fabI.
* Octanoic acid <=> [Lipoyl-carrier protein E2]-N6-octanoyl-L-lysine. ATP + Octanoic acid + Lipoyl-carrier protein E2 <=> [Lipoyl-carrier protein E2]-N6-octanoyl-L-lysine + AMP + Diphosphate (R12429, EC 6.3.1.20). Catalysed by lipoate---protein ligase: lplA (EC55989_5048).
* Retinol <=> Retinal. Retinol + NAD+ <=> Retinal + NADH + H+ (R02124, EC 1.1.1.1). Catalysed by S-(hydroxymethyl)glutathione dehydrogenase / alcohol dehydrogenase: frmA (EC55989_0365); alcohol dehydrogenase, propanol-preferring: adhP (EC55989_1610).
* CoA <=> Acyl-carrier protein. CoA + Apo-[acyl-carrier protein] <=> Adenosine 3',5'-bisphosphate + Acyl-carrier protein (R01625, EC 2.7.8.7, 2.7.8.-). Catalysed by holo-[acyl-carrier protein] synthase: acpS (EC55989_2851); enterobactin synthetase component D / holo-[acyl-carrier protein] synthase: entD (EC55989_0574); 4'-phosphopantetheinyl transferase: acpT (EC55989_3883).
* Acyl-carrier protein <=> Pantetheine 4'-phosphate. Acyl-carrier protein + H2O <=> Pantetheine 4'-phosphate + Apo-[acyl-carrier protein] (R01623, EC 3.1.4.14). Catalysed by acyl carrier protein phosphodiesterase: acpH (EC55989_0413).
* Pantetheine 4'-phosphate <=> Dephospho-CoA. Dephospho-CoA + H2O <=> Pantetheine 4'-phosphate + AMP (R03036, EC 3.6.1.9). Catalysed by nucleoside triphosphate diphosphatase: mazG (EC55989_3056).
* Acetoacetyl-CoA <=> Acetoacetate. Acetoacetyl-CoA + Acetate <=> Acetoacetate + Acetyl-CoA (R01359, EC 2.8.3.8). Catalysed by acetate CoA-transferase: ydiF (EC55989_1861).
* Acetoacetyl-CoA <=> (S)-3-Hydroxybutanoyl-CoA. (S)-3-Hydroxybutanoyl-CoA + NADP+ <=> Acetoacetyl-CoA + NADPH + H+ (R01976, EC 1.1.1.157). Catalysed by 3-hydroxybutyryl-CoA dehydrogenase: paaH.
* (S)-3-Hydroxybutanoyl-CoA <=> (R)-3-Hydroxybutanoyl-CoA (R03276, EC 5.1.2.3). Catalysed by 3-hydroxyacyl-CoA dehydrogenase / enoyl-CoA hydratase / 3-hydroxybutyryl-CoA epimerase: yfcX; 3-hydroxyacyl-CoA dehydrogenase / enoyl-CoA hydratase / 3-hydroxybutyryl-CoA epimerase / enoyl-CoA isomerase: fadB.
